One subsystem of 698957.3 (emmamglass/Gardnerella_Pangenome), a genome-scale metabolic model of Gardnerella vaginalis 1500E: 4 reactions and 3 genes.
The model file names no subsystems; reactions are grouped by the subsystem or pathway that their identifiers have in BiGG, VMH, KEGG or MetaCyc, so a group may be only a fragment of its pathway.
The model names genes by KEGG entries, such as gva:HMPREF0424_0288. These are probably homologs, not this organism's own genes.

- Riboflavin + ATP <-> ADP + FMN in the cytosol. ATP:riboflavin 5'-phosphotransferase (EC 2.7.1.26), encoded by gva:HMPREF0424_0288 or sbr:SY1_23010.
- ATP + FMN -> FAD + PPi in the cytosol. ATP:FMN adenylyltransferase (EC 2.7.7.2), encoded by gva:HMPREF0424_0288 or sbr:SY1_23010.
- 5-Amino-6--5-phosphoribitylaminouracil + H2O -> 4--1-D-Ribitylamino-5-aminouracil + Phosphate in the cytosol. 5-amino-6-(5-phosphoribitylamino)uracil phosphatase (EC 3.1.3.-, 3.1.3.104), encoded by ccb:Clocel_2409.
- FAD + H2O -> FMN + AMP + 2 H+ in the cytosol. FAD nucleotidohydrolase (EC 3.6.1.18, 3.6.1.9), no gene assigned.

Subsystem: Riboflavin metabolism